De Novo Triacylglycerol Biosynthesis TG(16:1(9Z)/18:2(9Z,12Z)/20:4(8Z,11Z,14Z,17Z)) (SMP0065576, PW066586)

Organism: Mus musculus
Category: Metabolite Pathway / Metabolic
Propagated by homology from SMP0021453

Description
A triglyceride (TG, triacylglycerol, TAG, or triacylglyceride) is an ester derived from glycerol and three fatty acids. Triglycerides are the main constituents of body fat in humans and other animals, as well as vegetable fat. They are also present in the blood to enable the bidirectional transference of adipose fat and blood glucose from the liver, and are a major component of human skin oils (Wikipedia). De novo biosynthesis of triglycerides is also known as the phosphatidic acid pathway, and it is mainly associated with the liver and adipose tissue. All membrane-localized enzymes are coloured dark green in the image. First, dihydroxyacetone phosphate (or glycerone phosphate) from glycolysis is used by the cytosolic enzyme glycerol-3-phosphate dehydrogenase [NAD(+)] to synthesize sn-glycerol 3-phosphate. Second, the mitochondrial outer membrane enzyme glycerol-3-phosphate acyltransferase esterifies an acyl-group to the sn-1 position of sn-glycerol 3-phosphate to form 1-acyl-sn-glycerol 3-phosphate (lysophosphatidic acid or LPA). The next three steps are localized to the endoplasmic reticulum membrane. The enzyme 1-acyl-sn-glycerol-3-phosphate acyltransferase converts LPA into phosphatidic acid (1,2-diacyl-sn-glycerol 3-phosphate) by esterifying an acyl-group to the sn-2 position of the glycerol backbone. Next, magnesium-dependent phosphatidate phosphatase catalyzes the conversion of phosphatidic acid into diacylglycerol. Last, the enzyme diacylglycerol O-acyltransferase synthesizes triacylglycerol from diacylglycerol and a fatty acyl-CoA.

Reactions and transport
1. NADH + Dihydroxyacetone phosphate + Hydrogen Ion => NAD + Glycerol 3-phosphate; catalyst: Glycerol-3-phosphate dehydrogenase [NAD(+)], cytoplasmic (Gpd1)
2. Palmitoleyl-CoA + Glycerol 3-phosphate => Coenzyme A + LPA(16:1(9Z)/0:0); catalyst: Glycerol-3-phosphate acyltransferase 1, mitochondrial (Gpam)
3. Transport: LPA(16:1(9Z)/0:0) [Mitochondrial Outer Membrane] => LPA(16:1(9Z)/0:0) [Endoplasmic Reticulum Membrane]
4. Linoleoyl-CoA + LPA(16:1(9Z)/0:0) => Coenzyme A + PA(16:1(9Z)/18:2(9Z,12Z)); catalyst: 1-acyl-sn-glycerol-3-phosphate acyltransferase beta (Agpat2)
5. PA(16:1(9Z)/18:2(9Z,12Z)) + Water => DG(16:1(9Z)/18:2(9Z,12Z)/0:0) + Phosphate; catalyst: Phosphatidate phosphatase LPIN1 (Lpin1)
6. DG(16:1(9Z)/18:2(9Z,12Z)/0:0) + Eicosatetraenoyl-CoA => TG(16:1(9Z)/18:2(9Z,12Z)/20:4(8Z,11Z,14Z,17Z)) + Coenzyme A; catalyst: Diacylglycerol O-acyltransferase 1 (Dgat1)

Linked pathways
Glycolysis via Dihydroxyacetone phosphate

Proteins
Diacylglycerol O-acyltransferase 1 (Dgat1, Q9Z2A7); Glycerol-3-phosphate acyltransferase 1, mitochondrial (Gpam, Q61586); Phosphatidate phosphatase LPIN1 (Lpin1, Q91ZP3); 1-acyl-sn-glycerol-3-phosphate acyltransferase beta (Agpat2, Q8K3K7); Glycerol-3-phosphate dehydrogenase [NAD(+)], cytoplasmic (Gpd1, P13707)

Metabolites
Coenzyme A; DG(16:1(9Z)/18:2(9Z,12Z)/0:0); Dihydroxyacetone phosphate; Eicosatetraenoyl-CoA; Glycerol 3-phosphate; Hydrogen Ion; LPA(16:1(9Z)/0:0); Linoleoyl-CoA; NAD; NADH; PA(16:1(9Z)/18:2(9Z,12Z)); Palmitoleyl-CoA; Phosphate; TG(16:1(9Z)/18:2(9Z,12Z)/20:4(8Z,11Z,14Z,17Z)); Water

References
PMID 8944226, PMID 3027100, PMID 3755721, PMID 3015943, PMID 11792863, PMID 11138012, PMID 16141072